One subsystem of AGORA2 Helicobacter pylori HP250BFiii, a genome-scale metabolic model of Helicobacter pylori HP250BFiii, version 2.01: 31 reactions and 21 genes.
Reactions are grouped by the subsystem they have in other AGORA2 strains.

1. 3-deoxy-D-manno-octulosonic-acid 8-phosphate synthease, reversible, EC 2.5.1.55
   D-Arabinose 5-phosphate + H2O + Phosphoenolpyruvate <-> 3-Deoxy-D-manno-octulosonate 8-phosphate + phosphate  (cytoplasm)
   Genes: HMPREF1445_RS07105

2. 3-deoxy-manno-octulosonate-8-phosphatase, EC 3.1.3.45
   H2O + 3-Deoxy-D-manno-octulosonate 8-phosphate -> 3-Deoxy-D-manno-2-octulosonate + phosphate  (cytoplasm)
   Genes: HMPREF1445_RS07225

3. 3-deoxy-manno-octulosonate cytidylyltransferase, EC 2.7.7.38
   CTP + 3-Deoxy-D-manno-2-octulosonate -> CMP-3-deoxy-D-manno-octulosonate + Diphosphate  (cytoplasm)
   Genes: WP_001949873.1 or HMPREF1445_RS04230 or WP_001949773.1 or HMPREF1445_RS05130

4. 3-deoxy-D-manno-octulosonic acid transferase, EC 2.4.99.13
   CMP-3-deoxy-D-manno-octulosonate + KDO-lipid IV(A) <-> CMP + H+ + KDO(2)-lipid IV(A)  (cytoplasm)

5. Endotoxin Synthesis (lauroyl transferase), EC 2.3.1.-
   Dodecanoyl-ACP (n-C12:0ACP) + KDO(2)-lipid IV(A) -> acyl carrier protein + KDO(2)-lipid IV(A) with laurate  (cytoplasm)
   Genes: WP_025448473.1 or HMPREF1445_RS03965

6. Endotoxin Synthesis (myristoyl transferase), EC 2.3.1.-
   KDO(2)-lipid IV(A) with laurate + Myristoyl-ACP (n-C14:0ACP) -> acyl carrier protein + KDO(2)-lipid (A)  (cytoplasm)

7. heptosyltransferase I (LPS core synthesis), EC 2.4.1.-
   ADP-L-glycero-D-manno-heptose + KDO(2)-lipid (A) -> ADP + H+ + heptosyl-kdo2-lipidA  (cytoplasm)
   Genes: HMPREF1445_RS03970 or WP_001949913.1

8. heptosyltransferase II (LPS core synthesis), EC 2.4.1.-
   ADP-L-glycero-D-manno-heptose + heptosyl-kdo2-lipidA -> ADP + H+ + heptosyl-heptosyl-kdo2-lipidA  (cytoplasm)
   Genes: HMPREF1445_RS07445 or HMPREF1445_RS04675

9. LPS heptose kinase I (LPS core synthesis), EC 2.7.1.166
   ATP + heptosyl-heptosyl-kdo2-lipidA -> ADP + H+ + phospho-heptosyl-heptosyl-kdo2-lipidA  (cytoplasm)

10. heptosyltransferase III (LPS core synthesis), EC 2.4.1.-
   ADP-L-glycero-D-manno-heptose + phospho-heptosyl-heptosyl-kdo2-lipidA -> ADP + H+ + heptosyl-phospho-heptosyl-heptosyl-kdo2-lipidA  (cytoplasm)

11. LPS heptose kinase II (LPS core synthesis), EC 2.7.1.167
   ATP + heptosyl-phospho-heptosyl-heptosyl-kdo2-lipidA -> ADP + H+ + phospho-heptosyl-phospho-heptosyl-heptosyl-kdo2-lipidA  (cytoplasm)

12. 3-deoxy-D-manno-octulosonic acid transferase III (LPS core biosynthesis), EC 2.4.99.12
   CMP-3-deoxy-D-manno-octulosonate + phospho-heptosyl-phospho-heptosyl-heptosyl-kdo2-lipidA -> CMP + H+ + kdo-phospho-heptosyl-phospho-heptosyl-heptosyl-kdo2-lipidA  (cytoplasm)

13. rhamnosyltransferase I (LPS core biosynthesis), EC 2.4.1.-
   dTDP-L-rhamnose + kdo-phospho-heptosyl-phospho-heptosyl-heptosyl-kdo2-lipidA -> dTDP + H+ + inner core oligosaccharide lipid A (E coli)  (cytoplasm)

14. glucosyltransferase I (LPS core synthesis), EC 2.4.1.-
   inner core oligosaccharide lipid A (E coli) + UDPglucose -> glucosyl-inner core oligosaccharide lipid A + H+ + UDP  (cytoplasm)

15. galactosyltransferase I (LPS core synthesis), EC 2.4.1.-
   glucosyl-inner core oligosaccharide lipid A + UDPglucose -> galactosyl-glucosyl-inner core oligosaccharide lipid A + H+ + UDP  (cytoplasm)

16. glucosyltransferase II (LPS core synthesis), EC 2.4.1.-
   galactosyl-glucosyl-inner core oligosaccharide lipid A + UDPglucose -> glucosyl-galactosyl-glucosyl-inner core oligosaccharide lipid A + H+ + UDP  (cytoplasm)

17. glucosyltransferase III (LPS core synthesis), EC 2.4.1.-
   glucosyl-galactosyl-glucosyl-inner core oligosaccharide lipid A + UDPglucose -> glucosyl-glucosyl-galactosyl-glucosyl-inner core oligosaccharide lipid A + H+ + UDP  (cytoplasm)

18. heptosyltransferase IV (LPS core synthesis), EC 2.4.1.56
   ADP-L-glycero-D-manno-heptose + glucosyl-glucosyl-galactosyl-glucosyl-inner core oligosaccharide lipid A -> ADP + core oligosaccharide lipid A + H+  (cytoplasm)

19. 3-deoxy-D-manno-octulosonic acid transferase, EC 2.4.99.12
   CMP-3-deoxy-D-manno-octulosonate + 2,3,23-Tetrakis(beta-hydroxymyristoyl)-D-glucosaminyl-1,6-beta-D-glucosamine 1,4-bisphosphate -> CMP + H+ + KDO-lipid IV(A)  (cytoplasm)

20. 3-Deoxy-D-manno-octulosonate synthase, EC 4.1.2.23
   D-Arabinose + Pyruvate -> 3-Deoxy-D-manno-2-octulosonate  (cytoplasm)

21. sedoheptulose 7-phosphate isomerase (reversible), EC 5.3.1.-
   Sedoheptulose 7-phosphate <-> D-Glycero-D-manno-heptose 7-phosphate  (cytoplasm)

22. D-glycero-D-manno-heptose 7-phosphate kinase, EC 2.7.1.167, 2.7.7.70
   ATP + D-Glycero-D-manno-heptose 7-phosphate -> ADP + D-Glycero-D-manno-heptose 1,7-bisphosphate + H+  (cytoplasm)

23. D-glycero-D-manno-heptose 1,7-bisphosphate phosphatase, EC 3.1.3.82, 3.1.3.83
   D-Glycero-D-manno-heptose 1,7-bisphosphate + H2O -> D-Glycero-D-manno-heptose 1-phosphate + phosphate  (cytoplasm)
   Genes: HMPREF1445_RS09565

24. D-glycero-D-manno-hepose 1-phosphate adenyltransferase, EC 2.7.1.167, 2.7.7.70
   ATP + D-Glycero-D-manno-heptose 1-phosphate + H+ -> ADP-D-glycero-D-manno-heptose + Diphosphate  (cytoplasm)

25. ADP-D-glycero-D-manno-heptose epimerase, EC 5.1.3.20
   ADP-D-glycero-D-manno-heptose -> ADP-L-glycero-D-manno-heptose  (cytoplasm)
   Genes: HMPREF1445_RS09560

26. dTDP-4-dehydrorhamnose reductase, reversible, EC 1.1.1.133
   dTDP-4-dehydro-6-deoxy-L-mannose(2-) + H+ + NADPH <-> dTDP-L-rhamnose + NADP+  (cytoplasm)

27. UDP-3-O-acetylglucosamine deacetylase, EC 3.5.1.108
   H2O + UDP-3-O-(3-hydroxytetradecanoyl)-N-acetylglucosamine -> Acetate + UDP-3-O-(3-hydroxytetradecanoyl)-D-glucosamine  (cytoplasm)
   Genes: HMPREF1445_RS03410 or WP_001950001.1

28. UDP-3-O-(3-hydroxymyristoyl)glucosamine acyltransferase, EC 2.3.1.191
   (R)-3-Hydroxytetradecanoyl-[acyl-carrier protein] + UDP-3-O-(3-hydroxytetradecanoyl)-D-glucosamine -> acyl carrier protein + H+ + UDP-2,3-bis(3-hydroxytetradecanoyl)glucosamine  (cytoplasm)
   Genes: HMPREF1445_RS05040

29. Lipid A disaccaride synthase, EC 2.4.1.182
   2,3-Bis(3-hydroxytetradecanoyl)-beta-D-glucosaminyl 1-phosphate + UDP-2,3-bis(3-hydroxytetradecanoyl)glucosamine -> H+ + Lipid A Disaccharide + UDP  (cytoplasm)
   Genes: HMPREF1445_RS09600 or WP_001949805.1

30. Tetraacyldisaccharide 4kinase, EC 2.7.1.130
   ATP + Lipid A Disaccharide -> ADP + H+ + 2,3,23-Tetrakis(beta-hydroxymyristoyl)-D-glucosaminyl-1,6-beta-D-glucosamine 1,4-bisphosphate  (cytoplasm)
   Genes: WP_001949946.1 or HMPREF1445_RS03730

31. UDP-sugar hydrolase, EC 3.6.1.45
   H2O + UDP-2,3-bis(3-hydroxytetradecanoyl)glucosamine -> 2 H+ + 2,3-Bis(3-hydroxytetradecanoyl)-beta-D-glucosaminyl 1-phosphate + UMP  (cytoplasm)

Subsystem: Lipopolysaccharide biosynthesis